One subsystem of Model Exported from COBRA Toolbox (segrelab/Prochlorococcus_Model), a genome-scale metabolic model of Prochlorococcus marinus subsp. pastoris str. CCMP1986: 14 reactions and 9 genes.

- S-Adenosyl-L-methionine + Malonyl-(acyl-carrier protein) -> S-Adenosyl-L-homocysteine + Malonyl-(acp) methyl ester in the cytoplasm. S-adenosyl-L-methionine:malonyl-[acyl-carrier protein] O-methyltransferase, encoded by COBRAProtein485.
- Malonyl-(acyl-carrier protein) + Malonyl-(acp) methyl ester -> CO2 + Acyl-carrier protein + 3-Ketoglutaryl-(acp) methyl ester in the cytoplasm. malonyl-[acyl-carrier protein]-methyl-ester:malonyl-[acyl-carrier protein]  C-acyltransferase, encoded by COBRAProtein524.
- NADPH + H+ + 3-Ketoglutaryl-(acp) methyl ester -> NADP+ + 3-Hydroxyglutaryl-(acp) methyl ester in the cytoplasm. 3-hydroxyglutaryl-[acp]-methyl-ester:NADP+ oxidoreductase, encoded by COBRAProtein175.
- 3-Hydroxyglutaryl-(acp) methyl ester -> H2O + Enoylglutaryl-(acp) methyl ester in the cytoplasm. 3-hydroxyglutaryl-[acp]-methyl-ester hydro-lyase, encoded by COBRAProtein455.
- NADPH + H+ + Enoylglutaryl-(acp) methyl ester -> NADP+ + Glutaryl-(acp) methyl ester in the cytoplasm. glutaryl-[acp]-methyl-ester:NADP+ oxidoreductase, encoded by COBRAProtein115.
- Malonyl-(acyl-carrier protein) + Glutaryl-(acp) methyl ester -> CO2 + Acyl-carrier protein + 3-Ketopimeloyl-(acp) methyl ester in the cytoplasm. glutaryl-[acp]-methyl-ester:malonyl-[acyl-carrier protein] C-acyltransferase, encoded by COBRAProtein524.
- NADPH + H+ + 3-Ketopimeloyl-(acp) methyl ester -> NADP+ + 3-Hydroxypimeloyl-(acp) methyl ester in the cytoplasm. 3-hydroxypimeloyl-[acp]-methyl-ester:NADP+ oxidoreductase, encoded by COBRAProtein175.
- 3-Hydroxypimeloyl-(acp) methyl ester -> H2O + Enoylpimeloyl-(acp) methyl ester in the cytoplasm. 3-hydroxypimeloyl-[acp]-methyl-ester hydro-lyase, encoded by COBRAProtein455.
- NADPH + H+ + Enoylpimeloyl-(acp) methyl ester -> NADP+ + Pimeloyl-(acyl-carrier protein) methyl ester in the cytoplasm. pimelyl-[acyl-carrier protein]-methyl-ester:NADP+ oxidoreductase, encoded by COBRAProtein115.
- H2O + Pimeloyl-(acyl-carrier protein) methyl ester -> Methanol + Pimeloyl-(acyl-carrier protein) in the cytoplasm. pimeloyl-[acyl-carrier protein]-methyl-ester hydrolase, no gene assigned.
- L-Alanine + Pimeloyl-(acyl-carrier protein) -> CO2 + Acyl-carrier protein + 8-Amino-7-oxononanoate in the cytoplasm. pimeloyl-[acyl-carrier protein]:L-alanine C-pimeloyltransferase, encoded by COBRAProtein484.
- S-Adenosyl-L-methionine + H+ + 8-Amino-7-oxononanoate -> 7_8-Diaminononanoate + S-Adenosyl-4-methylthio-2-oxobutanoate in the cytoplasm. S-Adenosyl-L-methionine:8-amino-7-oxononanoate aminotransferase, encoded by COBRAProtein487.
- ATP + CO2 + 7_8-Diaminononanoate -> ADP + Orthophosphate + Dethiobiotin in the cytoplasm. 7,8-Diaminononanoate:carbon-dioxide cyclo-ligase, encoded by COBRAProtein486.
- Hydrogen sulfide + Dethiobiotin -> 4 H+ + Biotin in the cytoplasm. dethiobiotin:sulfur sulfurtransferase, encoded by COBRAProtein385.

Subsystem: Biotin metabolism